AGORA2 Escherichia coli KTE145: genome-scale metabolic model of Escherichia coli KTE145 (version 2.01)
AGORA2 reconstructs the metabolism of human-associated microbes: drafts from KBase/ModelSEED refined with the DEMETER pipeline (Heinken et al. 2023, PMID 36658342).

The model has 3581 reactions, 3110 metabolites and 1444 genes. Metabolites by compartment: cytosol 1998, extracellular space 556, periplasm 556.

Subsystems (reactions, genes):
- Transport, periplasmatic: 1142, 0
- Exchange/demand reaction: 576, 111
- Glycerophospholipid metabolism: 204, 78
- Drug metabolism: 185, 4
- Fatty acid synthesis: 133, 14
- Nucleotide interconversion: 86, 77
- Arginine and proline metabolism: 45, 72
- Reactions with no subsystem: 41, 19
- Cell wall biosynthesis: 39, 38
- Glycolysis/gluconeogenesis: 38, 73
- Pyruvate metabolism: 34, 85
- Xenobiotics metabolism: 34, 44
- Valine, leucine, and isoleucine metabolism: 31, 42
- Pentose phosphate pathway: 31, 49
- Lipopolysaccharide biosynthesis: 31, 34
- Pentose and glucuronate interconversions: 30, 56
- Methionine and cysteine metabolism: 30, 42
- Folate metabolism: 29, 32
- Fructose and mannose metabolism: 29, 59
- Ubiquinone and other terpenoid-quinone biosynthesis: 28, 19
- Citric acid cycle: 26, 47
- Starch and sucrose metabolism: 26, 28
- Glycine, serine, alanine, and threonine metabolism: 24, 47
- Flavonoid, isoflavonoid, and polyphenol metabolism: 23, 22
- Pyrimidine synthesis: 23, 21
- Fatty acid oxidation: 22, 24
- Lysine metabolism: 21, 25
- Glyoxylate and dicarboxylate metabolism: 20, 40
- Vitamin B12 metabolism: 20, 13
- Aminosugar metabolism: 20, 36
- NAD metabolism: 20, 30
- Terpenoid backbone biosynthesis: 20, 18
- Phenylalanine metabolism: 20, 29
- Biotin metabolism: 19, 12
- Tryptophan metabolism: 18, 29
- Peptide metabolism: 18, 10
- Purine catabolism: 17, 28
- Pyrimidine catabolism: 16, 22
- Propanoate metabolism: 16, 31
- Miscellaneous: 16, 31
- Vitamin B2 metabolism: 16, 24
- Histidine metabolism: 16, 18
- Vitamin B6 metabolism: 15, 22
- Thiamine metabolism: 15, 23
- Galactose metabolism: 15, 22
- Sulfur metabolism: 14, 22
- CoA synthesis: 13, 11
- Glutamate metabolism: 13, 20
- Purine synthesis: 13, 15
- Sphingolipid metabolism: 13, 7
- Inositol phosphate metabolism: 13, 11
- Glutathione metabolism: 12, 23
- Alanine and aspartate metabolism: 12, 19
- Butanoate metabolism: 11, 12
- Tyrosine metabolism: 9, 24
- Heme synthesis: 9, 11
- Ascorbate and aldarate metabolism: 8, 13
- Beta-alanine metabolism: 8, 18
- Urea cycle: 8, 18
- N-glycan degradation: 7, 6
- Bile acid metabolism: 6, 2
- Nucleotide sugar metabolism: 6, 19
- Others: 6, 8
- Methane metabolism: 5, 6
- Plant polysaccharide degradation: 5, 4
- Cholesterol metabolism: 5, 5
- O-glycan degradation: 5, 2
- Unassigned: 5, 8
- Aminobenzoate degradation: 4, 7
- Nucleotide salvage pathway: 4, 6
- Phenylpropanoid biosynthesis: 4, 2
- Squalene and cholesterol synthesis: 4, 8
- Primary amine metabolism: 4, 7
- Geraniol degradation: 4, 9
- Nitrogen metabolism: 4, 4
- Vitamin A metabolism: 4, 15
- Zeatin biosynthesis: 3, 5
- Fluorobenzoate degradation: 3, 1
- Benzoate degradation: 3, 2
- Steroid metabolism: 3, 5
- Tetrahydrobiopterin metabolism: 3, 2
- Fatty acid biosynthesis: 3, 2
- Taurine and hypotaurine metabolism: 3, 7
- Selenoamino acid metabolism: 3, 6
- ROS detoxification: 3, 8
- Toluene degradation: 2, 3
- Atrazine degradation: 2, 2
- Oxidative phosphorylation: 2, 3
- Biosynthesis of siderophore group nonribosomal peptides: 2, 4
- Diterpenoid biosynthesis: 2, 1
- tRNA Charging: 2, 3
- Bile acid synthesis: 2, 14
- Histone phosphorylation: 2, 5
- Limonene and pinene degradation: 2, 3
- Naphthalene degradation: 2, 4
- CoA catabolism: 2, 3
- Isoquinoline alkaloid biosynthesis: 2, 2
- Carbon fixation pathways in prokaryotes: 1, 5
- Glycine, serine and threonine metabolism: 1, 1
- Ether lipid metabolism: 1, 1
- Transport, extracellular: 1, 0
- C5-branched dibasic acid metabolism: 1, 2
- Nicotine degradation: 1, 1
- Heparan sulfate degradation: 1, 1
- Glycosphingolipid metabolism: 1, 1
- Arachidonic acid metabolism: 1, 2
- D-Arginine and D-ornithine metabolism: 1, 2
- Cyanoamino acid metabolism: 1, 2
- Lipoate metabolism: 1, 2
- Phosphatidylinositol phosphate metabolism: 1, 1
- Carbon fixation in photosynthetic organisms: 1, 1